One subsystem of AGORA2 Salmonella enterica subsp enterica serovar Agona str 14 E 05, a genome-scale metabolic model of Salmonella enterica subsp enterica serovar Agona str 14 E 05, version 2.01: 19 reactions and 29 genes.

- D-Erythrose 4-phosphate + H2O + Phosphoenolpyruvate → 2-Dehydro-3-deoxy-D-arabino-heptonate 7-phosphate + phosphate in the cytosol. 3-deoxy-D-arabino-heptulosonate 7-phosphate synthetase (EC 4.1.2.15), encoded by unknown genes and (SA14_RS08270 or SA14_RS11950 or SA14_RS18690).
- 2-Dehydro-3-deoxy-D-arabino-heptonate 7-phosphate → 3-Dehydroquinate + phosphate in the cytosol. 3-dehydroquinate synthase (EC 4.2.3.4), encoded by WP_000439824.1 or SA14_RS27675.
- 3-Dehydroquinate → 3-Dehydroshikimate + H2O in the cytosol. 3-dehydroquinate dehydratase, irreversible (EC 4.2.1.10), encoded by SA14_RS11895.
- 3-Dehydroshikimate + H+ + NADPH ⇌ NADP+ + Shikimate in the cytosol. shikimate dehydrogenase (EC 1.1.1.25), encoded by SA14_RS27750 or SA14_RS11890 or WP_000166709.1 or SA14_RS18305 or WP_000451196.1 or WP_000383488.1.
- NAD+ + Shikimate ⇌ 3-Dehydroshikimate + H+ + NADH in the cytosol. shikimate:NAD+ 3-oxidoreductase, encoded by WP_000383488.1.
- ATP + Shikimate → ADP + H+ + Shikimate 5-phosphate in the cytosol. shikimate kinase (EC 2.7.1.71), encoded by 1265659.3.3109_3.peg or 1265659.3.4621_1.peg.
- Phosphoenolpyruvate + Shikimate 5-phosphate ⇌ 5-O-(1-Carboxyvinyl)-3-phosphoshikimate + phosphate in the cytosol. 3-phosphoshikimate 1-carboxyvinyltransferase (EC 2.5.1.19), encoded by 1265659.3.3284_6.peg.
- 5-O-(1-Carboxyvinyl)-3-phosphoshikimate → chorismate + phosphate in the cytosol. chorismate synthase (EC 4.2.3.5), encoded by 1265659.3.123.peg.
- chorismate → Prephenate in the cytosol. chorismate mutase (EC 5.4.99.5), encoded by 1265659.3.2627_10_13.peg or 1265659.3.2629_10_23.peg.
- L-Arogenate + 2-Oxoglutarate ⇌ L-glutamate + Prephenate in the cytosol. L-arogenate aminotransferase, encoded by SA14_RS13880 or WP_000581214.1.
- 2-Oxoglutarate + L-phenylalanine ⇌ L-glutamate + keto-phenylpyruvate in the cytosol. Phenylalanine Transaminase (EC 2.6.1.1, 2.6.1.42, 2.6.1.5, 2.6.1.57, 2.6.1.58, 2.6.1.9), encoded by 1265659.3.2431_16.peg or 1265659.3.3304_21.peg or 1265659.3.3782_20.peg.
- L-Arogenate + Oxaloacetate ⇌ L-aspartate + Prephenate in the cytosol. L-arogenate:2-oxoglutarate aminotransferase (EC 2.6.1.57), encoded by 1265659.3.2431_16.peg or 1265659.3.3304_21.peg or 1265659.3.3782_20.peg.
- H+ + Prephenate → CO2 + H2O + keto-phenylpyruvate in the cytosol. prephenate dehydratase (EC 4.2.1.51), encoded by 1265659.3.2627_10_13.peg.
- NADP+ + Quinate ⇌ 3-Dehydroquinate + H+ + NADPH in the cytosol. L-quinate:NADP+ 3-oxidoreductase, encoded by WP_000383488.1.
- NAD+ + Quinate ⇌ 3-Dehydroquinate + H+ + NADH in the cytosol. Quinate:NAD+ 5-oxidoreductase, encoded by WP_000383488.1.
- H2O + 2-Hydroxy-6-oxonona-2,4-diene-1,9-dioate → H+ + 2-Oxopent-4-enoate + Succinate in the cytosol. 2-hydroxy-6-ketonona-2,4-dienedioic acid hydrolase (EC 3.7.1.-), encoded by WP_001098923.1 or SA14_RS24105.
- H2O + 2-hydroxy-6-ketononatrienedioate → Fumarate + H+ + 2-Oxopent-4-enoate in the cytosol. 2-hydroxy-6-ketononotrienedioate hydrolase (EC 3.7.1.14), encoded by WP_001098923.1 or SA14_RS24105.
- H+ + L-phenylalanine → CO2 + 2-phenylethanamine in the cytosol. L-Phenylalanine Carboxy-Lyase (EC 4.1.1.28, 4.1.1.53), encoded by WP_001005548.1 or SA14_RS25210.
- L-phenylalanine ⇌ trans-Cinnamate + Ammonium in the cytosol. L-Phenylalanine ammonia-lyase, encoded by SA14_RS26485 or WP_001095229.1.

Genes: 1265659.3.2627_10_13.peg, 1265659.3.2629_10_23.peg, 1265659.3.123.peg, SA14_RS08270, SA14_RS11950, SA14_RS18690, WP_000439824.1, SA14_RS27675, SA14_RS11895, WP_001098923.1, SA14_RS24105, SA14_RS13880, WP_000581214.1, 1265659.3.2431_16.peg, 1265659.3.3304_21.peg, 1265659.3.3782_20.peg, WP_001005548.1, SA14_RS25210, 1265659.3.3284_6.peg, SA14_RS26485, WP_001095229.1, WP_000383488.1, SA14_RS27750, SA14_RS11890, WP_000166709.1, SA14_RS18305, WP_000451196.1, 1265659.3.3109_3.peg, 1265659.3.4621_1.peg

Subsystem: Phenylalanine metabolism